Phenylalanine metabolism in Clostridiaceae nov ERR2221345
Subsystem of AGORA2 Clostridiaceae nov ERR2221345, a genome-scale metabolic model of Clostridiaceae nov ERR2221345, version 2.01. It holds 10 reactions and 9 genes.

- D-Erythrose 4-phosphate + H2O + Phosphoenolpyruvate → 2-Dehydro-3-deoxy-D-arabino-heptonate 7-phosphate + phosphate in the cytosol. 3-deoxy-D-arabino-heptulosonate 7-phosphate synthetase (EC 4.1.2.15), encoded by ERR2221345.contigs.RAST.CDS.2732 and unknown genes.
- 2-Dehydro-3-deoxy-D-arabino-heptonate 7-phosphate → 3-Dehydroquinate + phosphate in the cytosol. 3-dehydroquinate synthase (EC 4.2.3.4), encoded by ERR2221345.contigs.RAST.CDS.729.
- 3-Dehydroquinate → 3-Dehydroshikimate + H2O in the cytosol. 3-dehydroquinate dehydratase, irreversible (EC 4.2.1.10), encoded by ERR2221345.contigs.RAST.CDS.1990.
- 3-Dehydroshikimate + H+ + NADPH ⇌ NADP+ + Shikimate in the cytosol. shikimate dehydrogenase (EC 1.1.1.25), encoded by ERR2221345.contigs.RAST.CDS.1989.
- ATP + Shikimate → ADP + H+ + Shikimate 5-phosphate in the cytosol. shikimate kinase (EC 2.7.1.71), encoded by ERR2221345.contigs.RAST.CDS.726.
- Phosphoenolpyruvate + Shikimate 5-phosphate ⇌ 5-O-(1-Carboxyvinyl)-3-phosphoshikimate + phosphate in the cytosol. 3-phosphoshikimate 1-carboxyvinyltransferase (EC 2.5.1.19), encoded by ERR2221345.contigs.RAST.CDS.728.
- 5-O-(1-Carboxyvinyl)-3-phosphoshikimate → chorismate + phosphate in the cytosol. chorismate synthase (EC 4.2.3.5), encoded by ERR2221345.contigs.RAST.CDS.727.
- 4-Hydroxy-2-oxopentanoate → Acetaldehyde + Pyruvate in the cytosol. 4-hydroxy-2-oxopentanoate aldolase (EC 4.1.3.39), encoded by ERR2221345.contigs.RAST.CDS.2536.
- L-Arogenate + Oxaloacetate ⇌ L-aspartate + Prephenate in the cytosol. L-arogenate:2-oxoglutarate aminotransferase (EC 2.6.1.57), encoded by ERR2221345.contigs.RAST.CDS.1021.
- 2-Oxoglutarate + L-phenylalanine ⇌ L-glutamate + keto-phenylpyruvate in the cytosol. Phenylalanine Transaminase (EC 2.6.1.1, 2.6.1.42, 2.6.1.5, 2.6.1.57, 2.6.1.58, 2.6.1.9), encoded by ERR2221345.contigs.RAST.CDS.1021.

Genes: ERR2221345.contigs.RAST.CDS.727, ERR2221345.contigs.RAST.CDS.2732, ERR2221345.contigs.RAST.CDS.729, ERR2221345.contigs.RAST.CDS.1990, ERR2221345.contigs.RAST.CDS.2536, ERR2221345.contigs.RAST.CDS.1021, ERR2221345.contigs.RAST.CDS.728, ERR2221345.contigs.RAST.CDS.1989, ERR2221345.contigs.RAST.CDS.726